Cardiolipin Biosynthesis CL(i-13:0/i-24:0/i-21:0/a-15:0) (SMP0060778, PW061728)

Organism: Homo sapiens
Category: Disease

Steps:
1. NADH + Dihydroxyacetone phosphate + Hydrogen Ion => NAD + Glycerol 3-phosphate; catalysed by Glycerol-3-phosphate dehydrogenase [NAD(+)], cytoplasmic (GPD1)
2. Isotridecanoyl-CoA + Glycerol 3-phosphate => Coenzyme A + LPA(i-13:0/0:0); catalysed by Glycerol-3-phosphate acyltransferase 1, mitochondrial (GPAM)
3. Isotetracosanoyl-CoA + LPA(i-13:0/0:0) => Coenzyme A + PA(i-13:0/i-24:0); catalysed by 1-acyl-sn-glycerol-3-phosphate acyltransferase epsilon (AGPAT5)
4. Cytidine triphosphate + PA(i-13:0/i-24:0) => CDP-DG(i-13:0/i-24:0) + Pyrophosphate; catalysed by Phosphatidate cytidylyltransferase 2 (CDS2); EC 2.7.7.41
5. CDP-DG(i-13:0/i-24:0) + Glycerol 3-phosphate => Cytidine monophosphate + PGP(i-13:0/i-24:0); catalysed by CDP-diacylglycerol--glycerol-3-phosphate 3-phosphatidyltransferase, mitochondrial (PGS1); EC 2.7.8.5
6. Water + PGP(i-13:0/i-24:0) => PG(i-13:0/i-24:0) + Phosphate; catalysed by Phosphatidylglycerophosphatase and protein-tyrosine phosphatase 1 (PTPMT1)
7. PG(i-13:0/i-24:0) + CDP-DG(i-21:0/a-15:0) => Cytidine monophosphate + CL(i-13:0/i-24:0/i-21:0/a-15:0); catalysed by Cardiolipin synthase (CRLS1)

Linked pathways:
Glycolysis via Dihydroxyacetone phosphate

Proteins:
Phosphatidate cytidylyltransferase 2 (CDS2, O95674); Cardiolipin synthase (CRLS1, Q9UJA2); CDP-diacylglycerol--glycerol-3-phosphate 3-phosphatidyltransferase, mitochondrial (PGS1, Q32NB8); Glycerol-3-phosphate acyltransferase 1, mitochondrial (GPAM, Q9HCL2); Glycerol-3-phosphate dehydrogenase [NAD(+)], cytoplasmic (GPD1, P21695); Phosphatidylglycerophosphatase and protein-tyrosine phosphatase 1 (PTPMT1, Q8WUK0); 1-acyl-sn-glycerol-3-phosphate acyltransferase epsilon (AGPAT5, Q9NUQ2)

Metabolites:
CDP-DG(i-13:0/i-24:0); CDP-DG(i-21:0/a-15:0); CL(i-13:0/i-24:0/i-21:0/a-15:0); Coenzyme A; Cytidine monophosphate; Cytidine triphosphate; Dihydroxyacetone phosphate; Glycerol 3-phosphate; Hydrogen Ion; Isotetracosanoyl-CoA; Isotridecanoyl-CoA; LPA(i-13:0/0:0); NAD; NADH; PA(i-13:0/i-24:0); PG(i-13:0/i-24:0); PGP(i-13:0/i-24:0); Phosphate; Pyrophosphate; Water

Description:
Cardiolipin (CL) is an important component of the inner mitochondrial membrane where it constitutes about 20% of the total lipid composition. It is essential for the optimal function of numerous enzymes that are involved in mitochondrial energy metabolism. (Wikipedia) Cardiolipin biosynthesis occurs mainly in the mitochondria, but there also exists an alternative synthesis route for CDP-diacylglycerol that takes place in the endoplasmic reticulum. This second route may supplement this pathway. All membrane-localized enzymes are coloured dark green in the image. First, dihydroxyacetone phosphate (or glycerone phosphate) from glycolysis is used by the cytosolic enzyme glycerol-3-phosphate dehydrogenase [NAD(+)] to synthesize sn-glycerol 3-phosphate. Second, the mitochondrial outer membrane enzyme glycerol-3-phosphate acyltransferase esterifies an acyl-group to the sn-1 position of sn-glycerol 3-phosphate to form 1-acyl-sn-glycerol 3-phosphate (lysophosphatidic acid or LPA). Third, the enzyme 1-acyl-sn-glycerol-3-phosphate acyltransferase converts LPA into phosphatidic acid (PA or 1,2-diacyl-sn-glycerol 3-phosphate) by esterifying an acyl-group to the sn-2 position of the glycerol backbone. PA is then transferred to the inner mitochondrial membrane to continue cardiolipin synthesis. Fourth, magnesium-dependent phosphatidate cytidylyltransferase catalyzes the conversion of PA into CDP-diacylglycerol. Fifth, CDP-diacylglycerol--glycerol-3-phosphate 3-phosphatidyltransferase synthesizes phosphatidylglycerophosphate (PGP). Sixth, phosphatidylglycerophosphatase and protein-tyrosine phosphatase dephosphorylates PGP to form phosphatidylglycerol (PG). Last, cardiolipin synthase catalyzes the synthesis of cardiolipin by transferring a phosphatidyl group from a second CDP-diacylglycerol to PG. It requires a divalent metal cation cofactor. Newly synthesized cardiolipins undergo remodeling, a process carried out by the enzyme tafazzin. A mutated tafazzin gene disrupts this post-synthetic remodeling and causes Barth syndrome (BTHS), an X-linked human disease (PMID: 16973164). BTHS patients seem to lack acyl specificity and consequently, many potential cardiolipin species can exist (PMID: 16226238).

References:
PMID 16678169, PMID 21173190, PMID 22409430, PMID 18238778, PMID 16460752, PMID 24549054, PMID 7772607, PMID 14702039, PMID 17974005